A KEGG organism pathway
Organism: Staphylococcus aureus subsp. aureus FDAARGOS_5 (Prokaryotes > Bacteria > Bacilli > Staphylococcus)
Projected from a reference pathway through KEGG orthologs, so not all of it need apply to this organism.

Genes:
* mfd (X998_0534): transcription-repair coupling factor [K03723; EC 5.6.2.4]
* X998_0806: excinuclease ABC subunit [K03701]
* X998_0805: excinuclease ABC subunit UvrB [K03702]
* X998_1143: excinuclease ABC subunit [K03703]

Name of this pathway: Nucleotide excision repair - Staphylococcus aureus subsp. aureus FDAARGOS_5
KEGG pathway sauf03420
Class: Genetic Information Processing > Replication and repair
